Threonine and Lysine Metabolism in an organism or community that the file does not name
Subsystem of lane121s003955_bin.1.s (franciscozorrilla/soil_auxo), a genome-scale metabolic model of an organism or community that the file does not name. It holds 12 reactions and 4 genes.
The model file names no subsystems; reactions are grouped by the subsystem or pathway that their identifiers have in BiGG, VMH, KEGG or MetaCyc, so a group may be only a fragment of its pathway.

1. L-allo-threonine dehydrogenase, EC 1.1.1.381
   L-Allo-threonine + NADP+ ⇌ L-2-Amino-3-oxobutanoate + H+ + NADPH  (cytosol)
   Genes: NODE_10_length_166765_cov_135_557185_49 or NODE_3_length_307176_cov_123_262818_2

2. L-allo-Threonine Aldolase
   L-Allo-threonine → Acetaldehyde + Glycine  (cytosol)

3. Threonine synthase, EC 4.2.3.1
   H2O + O-Phospho-L-homoserine → Phosphate + L-Threonine  (cytosol)
   Genes: NODE_28_length_42587_cov_102_612421_32

4. Threonine aldolase, EC 4.1.2.48, 4.1.2.5
   L-Threonine → Acetaldehyde + Glycine  (cytosol)
   Genes: NODE_2_length_361898_cov_127_586937_25

5. Aspartate kinase, EC 2.7.2.4
   L-Aspartate + ATP ⇌ 4-Phospho-L-aspartate + ADP  (cytosol)

6. Dihydrodipicolinate synthase
   L-Aspartate 4-semialdehyde + Pyruvate → 2,3-Dihydrodipicolinate + 2 H2O + H+  (cytosol)

7. Succinyl-diaminopimelate desuccinylase, EC 3.5.1.18
   H2O + N-Succinyl-LL-2,6-diaminoheptanedioate → LL-2,6-Diaminoheptanedioate + Succinate  (cytosol)

8. Diaminopimelate epimerase, EC 5.1.1.7
   LL-2,6-Diaminoheptanedioate ⇌ Meso-2,6-Diaminoheptanedioate  (cytosol)

9. Diaminopimelate decarboxylase, EC 4.1.1.20
   Meso-2,6-Diaminoheptanedioate + H+ → CO2 + L-Lysine  (cytosol)

10. Lysine decarboxylase, EC 4.1.1.18
   H+ + L-Lysine → 1,5-Diaminopentane + CO2  (cytosol)

11. Succinyldiaminopimelate transaminase, EC 2.6.1.17
   2-Oxoglutarate + N-Succinyl-LL-2,6-diaminoheptanedioate ⇌ L-Glutamate + N-Succinyl-2-L-amino-6-oxoheptanedioate  (cytosol)

12. Tetrahydrodipicolinate succinylase, EC 2.3.1.117
   H2O + Succinyl-CoA + 2,3,4,5-Tetrahydrodipicolinate → CoA + N-Succinyl-2-L-amino-6-oxoheptanedioate  (cytosol)